A KEGG organism pathway
Organism: Helicobacter pylori HPAG1 (Prokaryotes > Bacteria > Campylobacterota > Helicobacter)
Derived from the reference map by orthology, which does not show that the pathway is active here.

[Reactions]
Hydrogen sulfide => L-Cysteine. O-Acetyl-L-serine + Hydrogen sulfide <=> L-Cysteine + Acetate (R00897, EC 2.5.1.47). Catalysed by cysteine synthase: HPAG1_0107.

This pathway is Sulfur cycle - Helicobacter pylori HPAG1.
KEGG pathway hpa01320
Class: Pathway map

[Modules complete in this genome]
Cysteine biosynthesis, serine => cysteine (M00021)
